AGORA2 Bifidobacterium breve MCC 1340: Valine, leucine, and isoleucine metabolism
Organism: Bifidobacterium breve MCC 1340
19 reactions and 10 genes.

1. (R)-2,3-Dihydroxy-3-methylpentanoate:NADP+ oxidoreductase, EC 1.1.1.86
   (R)-2,3-Dihydroxy-3-methylpentanoate + NADP+ ⇌ (R)-3-Hydroxy-3-methyl-2-oxopentanoate + H+ + NADPH  (cytosol)
   Genes: BBM1340_RS03890 or BBM1340_RS03885

2. (S)-2-Aceto-2-hydroxybutanoate isomerase, EC 1.1.1.86, 5.4.99.3
   (S)-2-Aceto-2-hydroxybutanoate ⇌ (R)-3-Hydroxy-3-methyl-2-oxopentanoate  (cytosol)
   Genes: BBM1340_RS03890 or BBM1340_RS03885

3. dihydroxy-acid dehydratase (2,3-dihydroxy-3-methylbutanoate), EC 4.2.1.9
   (R)-2,3-Dihydroxy-3-methylbutanoate → 3-methyl-2-oxobutanoate + H2O  (cytosol)
   Genes: BBM1340_RS08775

4. 3-methyl-2-oxobutanoate synthase, EC 2.3.3.13, 4.1.3.12
   3-Carboxy-3-hydroxy-4-methylpentanoate + CoA + H+ ⇌ 3-methyl-2-oxobutanoate + Acetyl-CoA + H2O  (cytosol)
   Genes: BBM1340_RS04205

5. Valine Transaminase, EC 2.6.1.42, 2.6.1.6
   2-Oxoglutarate + L-valine ⇌ 3-methyl-2-oxobutanoate + L-glutamate  (cytosol)
   Genes: BBM1340_RS02805

6. Isoleucine Transaminase, EC 2.6.1.42
   2-Oxoglutarate + L-isoleucine ⇌ 3-methyl-2-oxopentanoate + L-glutamate  (cytosol)
   Genes: BBM1340_RS02805

7. 2-oxoisovalerate dehydrogenase (acylating; 3-methyl-2-oxopentanoate), EC 1.2.1.25
   3-methyl-2-oxopentanoate + CoA + NAD+ → 2-methylbutanoyl-CoA(4-) + CO2 + NADH  (cytosol)

8. Leucine Transaminase, EC 2.6.1.42, 2.6.1.6, 2.6.1.67
   2-Oxoglutarate + L-leucine ⇌ 4-methyl-2-oxopentanoate + L-glutamate  (cytosol)
   Genes: BBM1340_RS02805

9. 2-oxoisovalerate dehydrogenase (acylating; 4-methyl-2-oxopentaoate), EC 1.2.1.25
   4-methyl-2-oxopentanoate + CoA + NAD+ ⇌ CO2 + Isovaleryl-CoA + NADH  (cytosol)

10. Dihydroxy-acid dehydratase (2,3-dihydroxy-3-methylpentanoate), EC 4.2.1.9
   (R)-2,3-Dihydroxy-3-methylpentanoate → 3-methyl-2-oxopentanoate + H2O  (cytosol)
   Genes: BBM1340_RS08775

11. 3-isopropylmalate dehydrogenase (EC 1.1.1.85)
   3-Carboxy-2-hydroxy-4-methylpentanoate + NAD+ ⇌ 3-Carboxy-4-methyl-2-oxopentanoate + H+ + NADH  (cytosol)
   Genes: BBM1340_RS06135

12. 3-isopropylmalate dehydratase, EC 4.2.1.33
   3-Carboxy-2-hydroxy-4-methylpentanoate ⇌ 2-Isopropylmaleate + H2O  (cytosol)
   Genes: BBM1340_RS00400 or BBM1340_RS00395 or (BBM1340_RS00400 and BBM1340_RS00395)

13. 2-isopropylmalate hydratase, EC 4.2.1.33
   2-Isopropylmaleate + H2O ⇌ 3-Carboxy-3-hydroxy-4-methylpentanoate  (cytosol)
   Genes: BBM1340_RS00400 or BBM1340_RS00395 or (BBM1340_RS00395 and BBM1340_RS00400)

14. ketol-acid reductoisomerase (2,3-dihydroxy-3-methylbutanoate), EC 1.1.1.86
   (R)-2,3-Dihydroxy-3-methylbutanoate + NADP+ ⇌ (S)-2-Acetolactate + H+ + NADPH  (cytosol)
   Genes: BBM1340_RS03885 or BBM1340_RS03890

15. 2-Acetolactate pyruvate-lyase (carboxylating), EC 2.2.1.6
   (S)-2-Acetolactate + Thiamine diphosphate ⇌ Hydroxy ethyl Thiamin diphosphate + Pyruvate  (cytosol)
   Genes: BBM1340_RS06500 and BBM1340_RS06505

16. (S)-2-Aceto-2-hydroxybutanoate pyruvate-lyase (carboxylating), EC 2.2.1.6
   2-Oxobutanoate + Hydroxy ethyl Thiamin diphosphate ⇌ (S)-2-Aceto-2-hydroxybutanoate + Thiamine diphosphate  (cytosol)
   Genes: BBM1340_RS06500 and BBM1340_RS06505

17. pyruvatethiamin diphosphate acetaldehydetransferase, EC 2.2.1.6
   H+ + Pyruvate + Thiamine diphosphate → CO2 + Hydroxy ethyl Thiamin diphosphate  (cytosol)
   Genes: BBM1340_RS06500 and BBM1340_RS06505

18. (S)-2-Acetolactate isomerase, EC 5.4.99.3, 1.1.1.86
   (S)-2-Acetolactate ⇌ 2-Oxo-3-hydroxyisovalerate  (cytosol)
   Genes: BBM1340_RS03885 or BBM1340_RS03890

19. ketol-acid reductoisomerase (2,3-dihydroxy-3-methylbutanoate), EC 1.1.1.86
   (R)-2,3-Dihydroxy-3-methylbutanoate + NADP+ ⇌ 2-Oxo-3-hydroxyisovalerate + H+ + NADPH  (cytosol)
   Genes: BBM1340_RS03885 or BBM1340_RS03890